Carbapenem biosynthesis - Rhodococcus sp. M8-33
KEGG pathway rhoq00332
Organism: Rhodococcus sp. M8-33 (Prokaryotes > Bacteria > Actinomycetota > Rhodococcus)
Genes are placed on KEGG's reference pathway by orthology. The organism may not use every step.
Only part of this genome's gene assignments is listed here.
Class: Metabolism > Biosynthesis of other secondary metabolites

[Reactions]
L-Glutamate => L-Glutamyl 5-phosphate. ATP + L-Glutamate <=> ADP + L-Glutamyl 5-phosphate (R00239, EC 2.7.2.11). Catalysed by glutamate 5-kinase: proB (QWW98_00825).
